136 (SBRG/bigg_models): Citric Acid Cycle
Organism: an organism or community that the file does not name
14 reactions and 21 genes.

reaction | equation | compartment | EC | gene rule | PMID
FRD3: Fumarate reductase | Fumarate + 2-Demethylmenaquinol 8 -> 2-Demethylmenaquinone 8 + Succinate | cytosol | 1.3.99.1 | ECIAI39_4618 and ECIAI39_4619 and ECIAI39_4620 and ECIAI39_4621 | -
SUCOAS: Succinyl-CoA synthetase (ADP-forming) | ATP + CoA + Succinate <-> ADP + Succinyl-CoA + Phosphate | cytosol | 6.2.1.5 | ECIAI39_0685 and ECIAI39_0686 | -
FUM: Fumarase | Fumarate + H2O <-> L-Malate | cytosol | 4.2.1.2 | ECIAI39_1446 or ECIAI39_1446 or ECIAI39_1447 | -
MDH: Malate dehydrogenase | NAD+ + L-Malate <-> NADH + Oxaloacetate + H+ | cytosol | 1.1.1.299, 1.1.1.37 | ECIAI39_3727 | -
CS: Citrate synthase | H2O + Acetyl-CoA + Oxaloacetate -> CoA + H+ + Citrate | cytosol | 2.3.3.1, 2.3.3.16, 2.3.3.3 | ECIAI39_0677 | -
ACONTa: Aconitase (half-reaction A, Citrate hydro-lyase) | Citrate <-> cis-Aconitate + H2O | cytosol | 4.2.1.3 | ECIAI39_0118 or ECIAI39_1617 | -
ACONTb: Aconitase (half-reaction B, Isocitrate hydro-lyase) | cis-Aconitate + H2O <-> Isocitrate | cytosol | 4.2.1.3 | ECIAI39_0118 or ECIAI39_1617 | -
ICDHyr: Isocitrate dehydrogenase (NADP) | NADP+ + Isocitrate <-> NADPH + 2-Oxoglutarate + CO2 | cytosol | 1.1.1.42 | ECIAI39_1995 | -
AKGDH: 2-Oxogluterate dehydrogenase | CoA + NAD+ + 2-Oxoglutarate -> CO2 + Succinyl-CoA + NADH | cytosol | 1.2.1.52, 1.2.4.2, 1.8.1.4 | ECIAI39_0116 and ECIAI39_0683 and ECIAI39_0684 | -
CITL: Citrate lyase | Citrate -> Acetate + Oxaloacetate | cytosol | 4.1.3.6 | (ECIAI39_0591 and ECIAI39_0592 and ECIAI39_0593) and ECIAI39_0590 | -
MOX: Malate oxidase | L-Malate + O2 <-> Hydrogen peroxide + Oxaloacetate | cytosol | 1.1.5.4 | - | -
MDH2: Malate dehydrogenase (ubiquinone 8 as acceptor) | Ubiquinone-8 + L-Malate -> Ubiquinol-8 + Oxaloacetate | cytosol | - | ECIAI39_2347 | -
MDH3: Malate dehydrogenase (menaquinone 8 as acceptor) | L-Malate + Menaquinone 8 -> Menaquinol 8 + Oxaloacetate | cytosol | - | ECIAI39_2347 | -
FRD2: Fumarate reductase | Fumarate + Menaquinol 8 -> Succinate + Menaquinone 8 | cytosol | - | ECIAI39_4618 and ECIAI39_4619 and ECIAI39_4620 and ECIAI39_4621 | -

Genes: ECIAI39_0118, ECIAI39_1617, ECIAI39_0116, ECIAI39_0683, ECIAI39_0684, ECIAI39_0591, ECIAI39_0592, ECIAI39_0593, ECIAI39_0590, ECIAI39_0677, ECIAI39_4618, ECIAI39_4619, ECIAI39_4620, ECIAI39_4621, ECIAI39_1446, ECIAI39_1447, ECIAI39_1995, ECIAI39_3727, ECIAI39_2347, ECIAI39_0685, ECIAI39_0686